Energy Production and Conversion in an organism or community that the file does not name
Subsystem of P3_C5 (Mvgnu/glyclact), a genome-scale metabolic model of an organism or community that the file does not name. It holds 9 reactions and 11 genes.
The model file names no subsystems; reactions are grouped by the subsystem or pathway that their identifiers have in BiGG, VMH, KEGG or MetaCyc, so a group may be only a fragment of its pathway.

- H+ + Pyruvate + Thiamine diphosphate → CO2 + Hydroxy ethyl Thiamin diphosphate in the cytosol. Acetolactate synthase (EC 2.2.1.6), encoded by BDJHCADA_00656 and BDJHCADA_00657.
- Acetate + ATP + Coenzyme A → Acetyl-CoA + AMP + Diphosphate in the cytosol. Acetyl-CoA synthetase, encoded by BDJHCADA_02378.
- Flavin adenine dinucleotide reduced + Menaquinone 7 → Flavin adenine dinucleotide oxidized + Menaquinol 7 in the cytosol. FADH2 dehydrogenase (menaquinone 7 as acceptor), encoded by BDJHCADA_01775.
- Glyceraldehyde 3-phosphate + Nicotinamide adenine dinucleotide + Phosphate → 3-Phospho-D-glyceroyl phosphate + Nicotinamide adenine dinucleotide - reduced + H+ in the cytosol. Glyceraldehyde-3-phosphate dehydrogenase, encoded by BDJHCADA_05839.
- Isocitrate + Nicotinamide adenine dinucleotide phosphate ⇌ H+ + Nicotinamide adenine dinucleotide phosphate - reduced + Oxalosuccinate in the cytosol. Isocitrate:NADP+ oxidoreductase (decarboxylating), encoded by BDJHCADA_03160.
- H+ + Oxalosuccinate → 2-Oxoglutarate + CO2 in the cytosol. Oxalosuccinate carboxy-lyase (2-oxoglutarate-forming), encoded by BDJHCADA_03160.
- L-Malate + Menaquinone 7 → Menaquinol 7 + Oxaloacetate in the cytosol. Malate dehydrogenase (menaquinone 7 as acceptor), encoded by BDJHCADA_00080.
- ATP + Sedoheptulose 7-phosphate → ADP + Sedoheptulose 1,7-bisphosphate + H+ in the cytosol. Phosphofructokinase (s7p), encoded by BDJHCADA_04650.
- Flavin adenine dinucleotide oxidized + 2 H+ + Menaquinone 7 + Succinate → Flavin adenine dinucleotide reduced + Fumarate + Menaquinol 7 in the cytosol. Succinate dehydrogenase dehydrogenase (menaquinone 8 as acceptor), encoded by BDJHCADA_04811 and BDJHCADA_04812 and BDJHCADA_04813.